Cardiolipin Biosynthesis CL(i-12:0/i-21:0/a-15:0/i-21:0) (SMP0054022, PW054930)

Organism: Homo sapiens
Category: Disease

Description:
Cardiolipin (CL) is an important component of the inner mitochondrial membrane where it constitutes about 20% of the total lipid composition. It is essential for the optimal function of numerous enzymes that are involved in mitochondrial energy metabolism. (Wikipedia) Cardiolipin biosynthesis occurs mainly in the mitochondria, but there also exists an alternative synthesis route for CDP-diacylglycerol that takes place in the endoplasmic reticulum. This second route may supplement this pathway. All membrane-localized enzymes are coloured dark green in the image. First, dihydroxyacetone phosphate (or glycerone phosphate) from glycolysis is used by the cytosolic enzyme glycerol-3-phosphate dehydrogenase [NAD(+)] to synthesize sn-glycerol 3-phosphate. Second, the mitochondrial outer membrane enzyme glycerol-3-phosphate acyltransferase esterifies an acyl-group to the sn-1 position of sn-glycerol 3-phosphate to form 1-acyl-sn-glycerol 3-phosphate (lysophosphatidic acid or LPA). Third, the enzyme 1-acyl-sn-glycerol-3-phosphate acyltransferase converts LPA into phosphatidic acid (PA or 1,2-diacyl-sn-glycerol 3-phosphate) by esterifying an acyl-group to the sn-2 position of the glycerol backbone. PA is then transferred to the inner mitochondrial membrane to continue cardiolipin synthesis. Fourth, magnesium-dependent phosphatidate cytidylyltransferase catalyzes the conversion of PA into CDP-diacylglycerol. Fifth, CDP-diacylglycerol--glycerol-3-phosphate 3-phosphatidyltransferase synthesizes phosphatidylglycerophosphate (PGP). Sixth, phosphatidylglycerophosphatase and protein-tyrosine phosphatase dephosphorylates PGP to form phosphatidylglycerol (PG). Last, cardiolipin synthase catalyzes the synthesis of cardiolipin by transferring a phosphatidyl group from a second CDP-diacylglycerol to PG. It requires a divalent metal cation cofactor. Newly synthesized cardiolipins undergo remodeling, a process carried out by the enzyme tafazzin. A mutated tafazzin gene disrupts this post-synthetic remodeling and causes Barth syndrome (BTHS), an X-linked human disease (PMID: 16973164). BTHS patients seem to lack acyl specificity and consequently, many potential cardiolipin species can exist (PMID: 16226238).

Proteins:
Phosphatidate cytidylyltransferase 2 (CDS2, O95674); Cardiolipin synthase (CRLS1, Q9UJA2); CDP-diacylglycerol--glycerol-3-phosphate 3-phosphatidyltransferase, mitochondrial (PGS1, Q32NB8); Glycerol-3-phosphate acyltransferase 1, mitochondrial (GPAM, Q9HCL2); Glycerol-3-phosphate dehydrogenase [NAD(+)], cytoplasmic (GPD1, P21695); Phosphatidylglycerophosphatase and protein-tyrosine phosphatase 1 (PTPMT1, Q8WUK0); 1-acyl-sn-glycerol-3-phosphate acyltransferase epsilon (AGPAT5, Q9NUQ2)

Metabolites:
CDP-DG(a-15:0/i-21:0); CDP-DG(i-12:0/i-21:0); CL(i-12:0/i-21:0/a-15:0/i-21:0); Coenzyme A; Cytidine monophosphate; Cytidine triphosphate; Dihydroxyacetone phosphate; Glycerol 3-phosphate; Hydrogen Ion; Isododecanoyl-CoA; Isoheneicosanoyl-CoA; LPA(i-12:0/0:0); NAD; NADH; PA(i-12:0/i-21:0); PG(i-12:0/i-21:0); PGP(i-12:0/i-21:0); Phosphate; Pyrophosphate; Water

Reactions:
1. NADH + Dihydroxyacetone phosphate + Hydrogen Ion => NAD + Glycerol 3-phosphate; enzyme: Glycerol-3-phosphate dehydrogenase [NAD(+)], cytoplasmic (GPD1)
2. Isododecanoyl-CoA + Glycerol 3-phosphate => Coenzyme A + LPA(i-12:0/0:0); enzyme: Glycerol-3-phosphate acyltransferase 1, mitochondrial (GPAM)
3. LPA(i-12:0/0:0) + Isoheneicosanoyl-CoA => Coenzyme A + PA(i-12:0/i-21:0); enzyme: 1-acyl-sn-glycerol-3-phosphate acyltransferase epsilon (AGPAT5)
4. Cytidine triphosphate + PA(i-12:0/i-21:0) => CDP-DG(i-12:0/i-21:0) + Pyrophosphate; enzyme: Phosphatidate cytidylyltransferase 2 (CDS2); EC 2.7.7.41
5. CDP-DG(i-12:0/i-21:0) + Glycerol 3-phosphate => Cytidine monophosphate + PGP(i-12:0/i-21:0); enzyme: CDP-diacylglycerol--glycerol-3-phosphate 3-phosphatidyltransferase, mitochondrial (PGS1); EC 2.7.8.5
6. Water + PGP(i-12:0/i-21:0) => Phosphate + PG(i-12:0/i-21:0); enzyme: Phosphatidylglycerophosphatase and protein-tyrosine phosphatase 1 (PTPMT1)
7. CDP-DG(a-15:0/i-21:0) + PG(i-12:0/i-21:0) => Cytidine monophosphate + CL(i-12:0/i-21:0/a-15:0/i-21:0); enzyme: Cardiolipin synthase (CRLS1)

Linked pathways:
Glycolysis via Dihydroxyacetone phosphate

References:
PMID 16678169, PMID 21173190, PMID 22409430, PMID 18238778, PMID 16460752, PMID 24549054, PMID 7772607, PMID 14702039, PMID 17974005